Quinone Biosynthesis in Homo sapiens
Subsystem of iBM3063 (saranicolesousa/S4WC), a genome-scale metabolic model of Homo sapiens. It holds 6 reactions and 11 genes.
The model file names no subsystems; reactions are grouped by the subsystem or pathway that their identifiers have in BiGG, VMH, KEGG or MetaCyc, so a group may be only a fragment of its pathway.

reaction | equation | compartment | EC | gene rule | PMID
2HP6MPMOm: 2-hexaprenyl-6-methoxyphenol monooxygenase | 2-hexaprenyl-6-methoxyphenol + oxygen → 2-hexaprenyl-6-methoxy-1,4-benzoquinone + H2O | mitochondrion | 1.14.13.-, 2.1.1.114, 2.1.1.201, 2.1.1.64, 2.7.-.- | 3262 and CYP3A7 and EDN3 and KRT33B and IGFALS and IFNA22P and SMAD7 | 15792955
2HPMBQMTm: 2-hexaprenyl-6-methoxy-1,4-benzoquinone methyltransferase | 2-hexaprenyl-6-methoxy-1,4-benzoquinone + S-adenosyl-L-methionine → 2-hexaprenyl-6-methoxy-3-methyl-1,4-benzoquinone + H+ + S-adenosyl-L-homocysteine | mitochondrion | 1.14.13.-, 2.1.1.114, 2.1.1.201, 2.1.1.64, 2.7.-.- | 3262 and CYP3A7 and EDN3 and KRT33B and IGFALS and IFNA22P and SMAD7 | 15792955
3OPHB5Hm: 3-hexaprenyl-4,5-dihydroxybenzoate hydroxylase | 3-hexaprenyl-4-hydroxybenzoic acid + 0.5 oxygen → 3-hexaprenyl-4,5-dihydroxybenzoic acid | cytosol | - | MYO1D or EPHA5 | 15792955
3DH5HPBMTm: S-adenosyl-L-methionine:3-hexaprenyl-4,5-dihydroxylate O-methyltransferase | 3-hexaprenyl-4,5-dihydroxybenzoic acid + S-adenosyl-L-methionine → 3-hexaprenyl-4-hydroxy-5-methoxybenzoic acid + H+ + S-adenosyl-L-homocysteine | mitochondrion | 1.14.13.-, 2.1.1.114, 2.1.1.201, 2.1.1.64, 2.7.-.- | 3262 and CYP3A7 and EDN3 and KRT33B and IGFALS and IFNA22P and SMAD7 | 15792955
PPTTm: trans-pentaprenyltranstransferase | isopentenyl diphosphate + pentaprenyl diphosphate → diphosphate + hexaprenyl diphosphate | mitochondrion | 2.5.1.- | F11 | 2198286
HBZOPT6m: hydroxybenzoate octaprenyltransferase | 4-hydroxybenzoate + hexaprenyl diphosphate → 3-hexaprenyl-4-hydroxybenzoic acid + diphosphate | mitochondrion | 2.5.1.39 | 2930 | -

Genes: 3262, CYP3A7, EDN3, KRT33B, IGFALS, IFNA22P, SMAD7, MYO1D, EPHA5, 2930, F11